One subsystem of AGORA2 Klebsiella pneumoniae UHKPC09, a genome-scale metabolic model of Klebsiella pneumoniae UHKPC09, version 2.01: 8 reactions and 29 genes.
Reactions are grouped by the subsystem they have in other AGORA2 strains.

1. Aminobutyraldehyde Dehydrogenase, EC 1.2.1.-, 1.2.1.19, 1.2.1.3
   4-Aminobutanal + H2O + NAD+ -> 4-Aminobutanoate + 2 H+ + NADH  (cytoplasm)
   Genes: WP_004150814.1 or WP_004152003.1 or WP_004151568.1 or WP_004151779.1 or WP_004151810.1 or HK31_RS01875 or WP_004151035.1 or HK31_RS19900 or HK31_RS20180 or WP_002901243.1 or WP_002915818.1 or HK31_RS18045 or HK31_RS18065 or WP_004884666.1 or WP_002920570.1 or WP_002913227.1 or HK31_RS23235 or HK31_RS21770 or HK31_RS12830

2. 4-Aminobutyraldehyde:nad[c]+ oxidoreductase, EC 1.2.1.3
   4-Aminobutanal + H2O + NADP+ <-> 4-Aminobutanoate + 2 H+ + NADPH  (cytoplasm)
   Genes: WP_002915818.1 or WP_002901243.1 or HK31_RS20180 or HK31_RS19900 or WP_004151035.1 or WP_004151779.1 or HK31_RS01875 or WP_004151810.1 or WP_004151568.1 or WP_004152003.1 or WP_004150814.1

3. Aspartate 1-Decarboxylase, EC 4.1.1.11, 4.1.1.15
   L-aspartate + H+ -> beta-alanine + CO2  (cytoplasm)
   Genes: 1284810.3.1118.peg

4. beta-Alanyl-N(pai)-methyl-L-histidine hydrolase
   Anserine + H2O <-> 3-Methylhistidine + beta-alanine  (cytoplasm)
   Genes: WP_004152060.1

5. N-(D-1-carboxyethyl)-beta-alanine:NAD+ oxidoreductase(beta-alanine-forming)
   beta-Alanopine + H2O + NAD+ <-> beta-alanine + H+ + NADH + Pyruvate  (cytoplasm)
   Genes: HK31_RS0127965 or WP_002894255.1 or WP_002888320.1 or HK31_RS12245

6. N-Acetyl-beta-alanine amidohydrolase
   H2O + N-Acetyl-beta-alanine <-> Acetate + beta-alanine  (cytoplasm)
   Genes: WP_002894747.1 or HK31_RS06320

7. beta-Alanyl-CoA cmmonia-lyase
   beta-Alanyl-CoA <-> H+ + Ammonium + acryloyl-CoA(4-)  (cytoplasm)
   Genes: WP_004146283.1 or HK31_RS10430

8. Beta-Aminopropion Aldehyde:NAD+ Oxidoreductase
   beta-Aminopropion aldehyde + H2O + NAD+ -> beta-alanine + 2 H+ + NADH  (cytoplasm)
   Genes: WP_002901243.1 or WP_002915818.1 or HK31_RS19900 or HK31_RS20180 or WP_004151810.1 or WP_004151779.1 or HK31_RS01875 or WP_004151035.1 or WP_004152003.1 or WP_004150814.1 or WP_004151568.1 or HK31_RS12830

Genes: WP_004150814.1, WP_004152003.1, WP_004151568.1, WP_004151779.1, WP_004151810.1, HK31_RS01875, WP_004151035.1, HK31_RS19900, HK31_RS20180, WP_002901243.1, WP_002915818.1, HK31_RS18045, HK31_RS18065, WP_004884666.1, WP_002920570.1, WP_002913227.1, HK31_RS23235, HK31_RS21770, HK31_RS12830, 1284810.3.1118.peg, WP_004146283.1, HK31_RS10430, WP_004152060.1, HK31_RS0127965, WP_002894255.1, WP_002888320.1, HK31_RS12245, WP_002894747.1, HK31_RS06320

Subsystem: Beta-alanine metabolism